Riboflavin metabolism in Psychrobacter cryohalolentis
Subsystem of Psychrobacter_cryohalolentis_S24_bc20_testmultiplegenomes (TheMEMOLab/SalmonMicrobialGenomeAtlas_SMGA), a genome-scale metabolic model of Psychrobacter cryohalolentis. It holds 9 reactions and 6 genes.
The model file names no subsystems; reactions are grouped by the subsystem or pathway that their identifiers have in BiGG, VMH, KEGG or MetaCyc, so a group may be only a fragment of its pathway.

- 3 H2O + GTP → 3 H+ + Diphosphate + Formate + 2 5 Diamino 6 hydroxy 4 5 phosphoribosylamino pyrimidine in the cytosol. GTP 7 8 8 9 dihydrolase diphosphate forming (EC 3.5.4.25), encoded by Psychrobacter_cryohalolentis_S24_bc20__testmultiplegenomes.RAST.CDS.106 or Psychrobacter_cryohalolentis_S24_bc20__testmultiplegenomes.RAST.CDS.269.
- H2O + H+ + 2 5 Diamino 6 hydroxy 4 5 phosphoribosylamino pyrimidine → Ammonium + 5-Amino-6-(5'-phosphoribosylamino)uracil in the cytosol. 2 5 Diamino 6 hydroxy 4 5 phosphoribosylamino pyrimidine 2 aminohydrolase (EC 3.5.4.26), encoded by Psychrobacter_cryohalolentis_S24_bc20__testmultiplegenomes.RAST.CDS.2650.
- NADP+ + 5-Amino-6-(5'-phosphoribitylamino)uracil ⇌ H+ + NADPH + 5-Amino-6-(5'-phosphoribosylamino)uracil in the cytosol. 5 amino 6 5 phosphoribitylaminouracil NADP plus 1 oxidoreductase (EC 1.1.1.193), encoded by Psychrobacter_cryohalolentis_S24_bc20__testmultiplegenomes.RAST.CDS.2650.
- D-Ribulose 5-phosphate → H+ + Formate + 3,4-dihydroxy-2-butanone 4-phosphate in the cytosol. D ribulose 5 phosphate formate lyase L 3 4 dihydroxybutan 2 one 4 phosphate forming (EC 4.1.99.12), encoded by Psychrobacter_cryohalolentis_S24_bc20__testmultiplegenomes.RAST.CDS.106.
- 4-(1-D-Ribitylamino)-5-aminouracil + 3,4-dihydroxy-2-butanone 4-phosphate → 2 H2O + H+ + Phosphate + 6,7-Dimethyl-8-(1-D-ribityl)lumazine in the cytosol. 5 amino 6 D ribitylaminouracil butanedionetransferase (EC 2.5.1.78), encoded by Psychrobacter_cryohalolentis_S24_bc20__testmultiplegenomes.RAST.CDS.2572.
- H+ + 2 6,7-Dimethyl-8-(1-D-ribityl)lumazine → Riboflavin + 4-(1-D-Ribitylamino)-5-aminouracil in the cytosol. 6 7 Dimethyl 8 1 D ribityllumazine 6 7 dimethyl 8 1 D ribityllumazine 2 3 butanediyltransferase (EC 2.5.1.9), encoded by Psychrobacter_cryohalolentis_S24_bc20__testmultiplegenomes.RAST.CDS.2649.
- ATP + Riboflavin ⇌ H+ + ADP + FMN in the cytosol. ATP riboflavin 5 phosphotransferase (EC 2.7.1.26), encoded by Psychrobacter_cryohalolentis_S24_bc20__testmultiplegenomes.RAST.CDS.2217.
- ATP + FMN → Diphosphate + FAD in the cytosol. ATP FMN adenylyltransferase (EC 2.7.7.2), encoded by Psychrobacter_cryohalolentis_S24_bc20__testmultiplegenomes.RAST.CDS.2217.
- H2O + H+ + 2,5-diamino-6-ribitylamino-4(3H)-pyrimidinone 5'-phosphate → Ammonium + 5-Amino-6-(5'-phosphoribitylamino)uracil in the cytosol. 2 5 diamino 6 ribitylamino 43H pyrimidinone 5 phosphate deaminase (EC 3.5.4.-), encoded by Psychrobacter_cryohalolentis_S24_bc20__testmultiplegenomes.RAST.CDS.2650.